One subsystem of AGORA2 Salmonella enterica subsp enterica serovar Newport str CVM 21538, a genome-scale metabolic model of Salmonella enterica subsp enterica serovar Newport str CVM 21538, version 2.01: 23 reactions and 26 genes.

1. Amylomaltase (maltotriose), EC 2.4.1.25
   Maltose + maltotriose => D-glucose + Maltotetraose  (cytosol)
   Genes: SEEN538_RS01455

2. beta-glucosidase (methyl-alpha-D-glucoside), EC 3.2.1.21
   H2O + alpha-Methyl-D-glucoside <=> D-glucose + methanol  (cytosol)
   Genes: SEEN538_RS24740

3. beta-glucosidase, EC 3.2.1.21
   H2O + beta-Methylglucoside <=> D-glucose + methanol  (cytosol)
   Genes: SEEN538_RS24740

4. Sucrose:sucrose 1F-beta-D-fructosyltransferase
   2 Sucrose <=> 1F-beta-D-Fructosylsucrose + D-glucose  (cytosol)
   Genes: SEEN538_RS15115 or WP_000191406.1

5. Amylomaltase (maltotetraose), EC 2.4.1.25
   Maltose + Maltotetraose => D-glucose + maltopentaose  (cytosol)
   Genes: SEEN538_RS01455

6. Amylomaltase (maltopentaose), EC 2.4.1.25
   Maltose + maltopentaose => D-glucose + Maltohexaose  (cytosol)
   Genes: SEEN538_RS01455

7. Amylomaltase (maltohexaose), EC 2.4.1.25
   Maltose + Maltohexaose => D-glucose + maltoheptaose  (cytosol)
   Genes: SEEN538_RS01455

8. Maltodextrin phosphorylase (maltoheptaose), EC 2.4.1.1
   maltoheptaose + phosphate <=> D-Glucose 1-phosphate + Maltohexaose  (cytosol)
   Genes: WP_000082248.1 or SEEN538_RS01450

9. 3 phospho D glyceroyl phosphate alpha D glucose 1 phosphate 6 phosphotransferase
   3-Phospho-D-glyceroyl phosphate + D-Glucose 1-phosphate <=> 3-Phospho-D-glycerate + Alpha-D-Glucose 1,6-bisphosphate  (cytosol)
   Genes: SEEN538_RS23070

10. Glucose-1-phosphate cytidylyltransferase (EC 2.7.7.33)
   CTP + D-Glucose 1-phosphate + H+ <=> CDPglucose + Diphosphate  (cytosol)
   Genes: SEEN538_RS08800 or WP_000648783.1

11. Maltodextrin phosphorylase (maltopentaose), EC 2.4.1.1
   maltopentaose + phosphate <=> D-Glucose 1-phosphate + Maltotetraose  (cytosol)
   Genes: WP_000082248.1 or SEEN538_RS01450

12. Maltodextrin phosphorylase (maltohexaose), EC 2.4.1.1
   Maltohexaose + phosphate <=> D-Glucose 1-phosphate + maltopentaose  (cytosol)
   Genes: WP_000082248.1 or SEEN538_RS01450

13. 1,4-beta-D-Glucan glucohydrolase, EC 3.2.1.21
   cellobiose + H2O => 2 D-glucose  (cytosol)
   Genes: SEEN538_RS24740

14. beta-glucoside kinase, cellobiose kinase
   ATP + cellobiose => 6-Phospho-beta-D-glucosyl-(1,4)-D-glucose + ADP + H+  (cytosol)
   Genes: SEEN538_RS13675 or WP_001257323.1

15. glycogen synthase (ADPGlc), EC 2.4.1.21
   ADP alpha-D-glucoside(2-) => ADP + Glycogen + H+  (cytosol)
   Genes: SEEN538_RS01380

16. glycogen phosphorylase
   Glycogen + phosphate => D-Glucose 1-phosphate  (cytosol)
   Genes: (WP_000082248.1 or SEEN538_RS01450) or (SEEN538_RS01385 or WP_000993424.1)

17. Alpha-Glucosidase, EC 3.2.1.20
   H2O + Maltose => 2 D-glucose  (cytosol)
   Genes: WP_000107283.1 or (SEEN538_RS18100 or WP_000930707.1)

18. maltose-6-phosphate hydrolase, EC 3.2.1.122
   H2O + Maltose 6-phosphate => D-Glucose 6-phosphate + D-glucose  (cytosol)

19. maltose O-acetyltransferase, EC 2.3.1.79
   Acetyl-CoA + Maltose <=> Acetyl-maltose + CoA  (cytosol)
   Genes: WP_001278792.1 or SEEN538_RS17730

20. trehalose-6-phosphate hydrolase, EC 3.2.1.93
   H2O + alpha,alpha-Trehalose 6-phosphate => D-Glucose 6-phosphate + D-glucose  (cytosol)
   Genes: SEEN538_RS21060

21. trehalose-phosphatase, EC 3.1.3.12
   H2O + alpha,alpha-Trehalose 6-phosphate => phosphate + Trehalose  (cytosol)
   Genes: SEEN538_RS09710

22. Alpha, Alpha-Trehalase, EC 3.2.1.28
   H2O + Trehalose => 2 D-glucose  (cytosol)
   Genes: (SEEN538_RS10480 or WP_000612815.1 or WP_000934257.1) or SEEN538_RS01030

23. UDPglucose Pyrophosphohydrolase, EC 3.6.1.45, 3.6.1.8, 3.6.1.9
   H2O + UDPglucose => D-Glucose 1-phosphate + 2 H+ + UMP  (cytosol)
   Genes: SEEN538_RS17605

Subsystem: Starch and sucrose metabolism